AGORA2 Blautia nov ERR2230099: Thiamine metabolism
Organism: Blautia nov ERR2230099
8 reactions and 11 genes.

1. 4-amino-5-hydroxymethyl-2-methylpyrimidine synthetase
   5-amino-1-(5-phospho-D-ribosyl)imidazole + H2O => 4-Amino-5-hydroxymethyl-2-methylpyrimidine + glycolaldehyde + 0.5 O2 + phosphate  (cytosol)
   Genes: ERR2230099.contigs.RAST.CDS.1771

2. hydroxymethylpyrimidine kinase (ATP), EC 2.7.1.49
   4-Amino-5-hydroxymethyl-2-methylpyrimidine + ATP => 4-Amino-2-methyl-5-phosphomethylpyrimidine + ADP + H+  (cytosol)
   Genes: ERR2230099.contigs.RAST.CDS.1772

3. phosphomethylpyrimidine kinase, EC 2.7.4.7
   4-Amino-2-methyl-5-phosphomethylpyrimidine + ATP => 2-Methyl-4-amino-5-hydroxymethylpyrimidine diphosphate + ADP  (cytosol)
   Genes: ERR2230099.contigs.RAST.CDS.1772

4. thiamine-phosphate diphosphorylase, EC 2.5.1.3
   2-Methyl-4-amino-5-hydroxymethylpyrimidine diphosphate + 4-Methyl-5-(2-phosphoethyl)-thiazole + H+ => Diphosphate + Thiamin monophosphate  (cytosol)
   Genes: ERR2230099.contigs.RAST.CDS.3125

5. 4-amino-2-methyl-5-phosphomethylpyrimidine synthetase
   5-amino-1-(5-phospho-D-ribosyl)imidazole + H2O + NAD+ => 4-Amino-2-methyl-5-phosphomethylpyrimidine + 2 Formate + 3 H+ + NADH  (cytosol)

6. hydroxyethylthiazole kinase, EC 2.7.1.50
   4-Methyl-5-(2-hydroxyethyl)-thiazole + ATP => 4-Methyl-5-(2-phosphoethyl)-thiazole + ADP + H+  (cytosol)
   Genes: ERR2230099.contigs.RAST.CDS.1773

7. thiazole phosphate synthesis
   ATP + L-cysteine + 1-deoxy-D-xylulose 5-phosphate + L-tyrosine => 4-Hydroxy-benzyl alcohol + 4-Methyl-5-(2-phosphoethyl)-thiazole + L-alanine + AMP + CO2 + H2O + H+ + Diphosphate  (cytosol)
   Genes: ERR2230099.contigs.RAST.CDS.2629 and ERR2230099.contigs.RAST.CDS.3601 and ERR2230099.contigs.RAST.CDS.2102 and unknown gene and (ERR2230099.contigs.RAST.CDS.498 or ERR2230099.contigs.RAST.CDS.3600 or ERR2230099.contigs.RAST.CDS.3178) and unknown gene

8. Thiamin Pyrophosphokinase (Ec 2.7.6.2)
   ATP + Thiamin => AMP + H+ + Thiamine diphosphate  (cytosol)
   Genes: ERR2230099.contigs.RAST.CDS.1786

Genes: ERR2230099.contigs.RAST.CDS.1771, ERR2230099.contigs.RAST.CDS.1773, ERR2230099.contigs.RAST.CDS.1772, ERR2230099.contigs.RAST.CDS.2629, ERR2230099.contigs.RAST.CDS.3601, ERR2230099.contigs.RAST.CDS.2102, ERR2230099.contigs.RAST.CDS.498, ERR2230099.contigs.RAST.CDS.3600, ERR2230099.contigs.RAST.CDS.3178, ERR2230099.contigs.RAST.CDS.1786, ERR2230099.contigs.RAST.CDS.3125